# Biosynthesis of amino acids - Actinomadura sp. WMMB 499
KEGG pathway actw01230
Organism: Actinomadura sp. WMMB 499 (Prokaryotes > Bacteria > Actinomycetota > Actinomadura)
Projected from a reference pathway through KEGG orthologs, so not all of it need apply to this organism.
Class: Pathway map

Valine/isoleucine biosynthesis, pyruvate => valine / 2-oxobutanoate => isoleucine (module M00019, complete in this genome)
(1) Pyruvate => (S)-2-Acetolactate. (S)-2-Acetolactate + CO2 <=> 2 Pyruvate (R00226, EC 2.2.1.6). Catalysed by acetolactate synthase I/II/III large subunit: F7P10_08730, F7P10_16340, F7P10_23230, F7P10_33155, F7P10_38385; acetolactate synthase I/III small subunit: ilvN (F7P10_33160).
(2) (S)-2-Acetolactate <=> 3-Hydroxy-3-methyl-2-oxobutanoic acid (R05071, EC 1.1.1.86). Catalysed by ketol-acid reductoisomerase: ilvC (F7P10_33165).
(3) 3-Hydroxy-3-methyl-2-oxobutanoic acid => (R)-2,3-Dihydroxy-3-methylbutanoate. (R)-2,3-Dihydroxy-3-methylbutanoate + NADP+ <=> 3-Hydroxy-3-methyl-2-oxobutanoic acid + NADPH + H+ (R04440, EC 1.1.1.86). Catalysed by ketol-acid reductoisomerase: ilvC.
  Alternative to steps 2-3: (S)-2-Acetolactate => (R)-2,3-Dihydroxy-3-methylbutanoate. (R)-2,3-Dihydroxy-3-methylbutanoate + NADP+ <=> (S)-2-Acetolactate + NADPH + H+ (R04439, EC 1.1.1.86). Catalysed by ketol-acid reductoisomerase: ilvC.
(4) (R)-2,3-Dihydroxy-3-methylbutanoate => 3-Methyl-2-oxobutanoic acid. (R)-2,3-Dihydroxy-3-methylbutanoate <=> 3-Methyl-2-oxobutanoic acid + H2O (R04441, EC 4.2.1.9). Catalysed by dihydroxy-acid dehydratase: ilvD (F7P10_08565).
(5) 3-Methyl-2-oxobutanoic acid <=> L-Valine. L-Valine + 2-Oxoglutarate <=> 3-Methyl-2-oxobutanoic acid + L-Glutamate (R01214, EC 2.6.1.42). Catalysed by branched-chain amino acid aminotransferase: F7P10_03045, F7P10_33225.
(6) New starting compound: 2-Oxobutanoate => (S)-2-Aceto-2-hydroxybutanoate. Pyruvate + 2-Oxobutanoate <=> (S)-2-Aceto-2-hydroxybutanoate + CO2 (R08648, EC 2.2.1.6). Catalysed by acetolactate synthase I/II/III large subunit: F7P10_08730, F7P10_16340, F7P10_23230, F7P10_33155, F7P10_38385; acetolactate synthase I/III small subunit: ilvN.
(7) (S)-2-Aceto-2-hydroxybutanoate <=> (R)-3-Hydroxy-3-methyl-2-oxopentanoate (R05069, EC 1.1.1.86). Catalysed by ketol-acid reductoisomerase: ilvC.
(8) (R)-3-Hydroxy-3-methyl-2-oxopentanoate => (R)-2,3-Dihydroxy-3-methylpentanoate. (R)-2,3-Dihydroxy-3-methylpentanoate + NADP+ <=> (R)-3-Hydroxy-3-methyl-2-oxopentanoate + NADPH + H+ (R05068, EC 1.1.1.86). Catalysed by ketol-acid reductoisomerase: ilvC.
(9) (R)-2,3-Dihydroxy-3-methylpentanoate => (S)-3-Methyl-2-oxopentanoic acid. (R)-2,3-Dihydroxy-3-methylpentanoate <=> (S)-3-Methyl-2-oxopentanoic acid + H2O (R05070, EC 4.2.1.9). Catalysed by dihydroxy-acid dehydratase: ilvD.
(10) (S)-3-Methyl-2-oxopentanoic acid <=> L-Isoleucine. L-Isoleucine + 2-Oxoglutarate <=> (S)-3-Methyl-2-oxopentanoic acid + L-Glutamate (R02199, EC 2.6.1.42). Catalysed by branched-chain amino acid aminotransferase: F7P10_03045, F7P10_33225.

Lysine biosynthesis, succinyl-DAP pathway, aspartate => lysine (module M00016, complete in this genome)
(1) L-Aspartate => 4-Phospho-L-aspartate. ATP + L-Aspartate <=> ADP + 4-Phospho-L-aspartate (R00480, EC 2.7.2.4). Catalysed by aspartate kinase: F7P10_20885.
(2) 4-Phospho-L-aspartate => L-Aspartate 4-semialdehyde. L-Aspartate 4-semialdehyde + Orthophosphate + NADP+ <=> 4-Phospho-L-aspartate + NADPH + H+ (R02291, EC 1.2.1.11). Catalysed by aspartate-semialdehyde dehydrogenase: F7P10_15985, F7P10_21190.
(3) L-Aspartate 4-semialdehyde => (2S,4S)-4-Hydroxy-2,3,4,5-tetrahydrodipicolinate. L-Aspartate 4-semialdehyde + Pyruvate <=> (2S,4S)-4-Hydroxy-2,3,4,5-tetrahydrodipicolinate + H2O (R10147, EC 4.3.3.7). Catalysed by 4-hydroxy-tetrahydrodipicolinate synthase: dapA (F7P10_09365), F7P10_18345, dapA (F7P10_35035).
(4) (2S,4S)-4-Hydroxy-2,3,4,5-tetrahydrodipicolinate => 2,3,4,5-Tetrahydrodipicolinate. 2,3,4,5-Tetrahydrodipicolinate + NAD+ + H2O <=> (2S,4S)-4-Hydroxy-2,3,4,5-tetrahydrodipicolinate + NADH + H+ (R04198, EC 1.17.1.8). Catalysed by 4-hydroxy-tetrahydrodipicolinate reductase: F7P10_34960. Alternatively: 2,3,4,5-Tetrahydrodipicolinate + NADP+ + H2O <=> (2S,4S)-4-Hydroxy-2,3,4,5-tetrahydrodipicolinate + NADPH + H+ (R04199, EC 1.17.1.8). Catalysed by 4-hydroxy-tetrahydrodipicolinate reductase: F7P10_34960.
(5) 2,3,4,5-Tetrahydrodipicolinate => N-Succinyl-2-L-amino-6-oxoheptanedioate. Succinyl-CoA + 2,3,4,5-Tetrahydrodipicolinate + H2O <=> CoA + N-Succinyl-2-L-amino-6-oxoheptanedioate (R04365, EC 2.3.1.117). Catalysed by 2,3,4,5-tetrahydropyridine-2,6-dicarboxylate N-succinyltransferase: F7P10_31265.
(6) N-Succinyl-2-L-amino-6-oxoheptanedioate => N-Succinyl-LL-2,6-diaminoheptanedioate. N-Succinyl-LL-2,6-diaminoheptanedioate + 2-Oxoglutarate <=> N-Succinyl-2-L-amino-6-oxoheptanedioate + L-Glutamate (R04475, EC 2.6.1.17). Catalysed by acetylornithine/N-succinyldiaminopimelate aminotransferase: F7P10_40380; N-succinyldiaminopimelate aminotransferase: F7P10_36905.
(7) N-Succinyl-LL-2,6-diaminoheptanedioate => LL-2,6-Diaminoheptanedioate. N-Succinyl-LL-2,6-diaminoheptanedioate + H2O <=> Succinate + LL-2,6-Diaminoheptanedioate (R02734, EC 3.5.1.18). Catalysed by succinyl-diaminopimelate desuccinylase: F7P10_31275, F7P10_39630.
(8) LL-2,6-Diaminoheptanedioate <=> meso-2,6-Diaminoheptanedioate (R02735, EC 5.1.1.7). Catalysed by diaminopimelate epimerase: dapF (F7P10_33460).
(9) meso-2,6-Diaminoheptanedioate => L-Lysine. meso-2,6-Diaminoheptanedioate <=> L-Lysine + CO2 (R00451, EC 4.1.1.20). Catalysed by diaminopimelate decarboxylase: F7P10_15900, lysA (F7P10_27065), F7P10_31785.

Tryptophan biosynthesis, chorismate => tryptophan (module M00023, complete in this genome)
(1) Chorismate => Anthranilate. Chorismate + Ammonia <=> Anthranilate + Pyruvate + H2O (R00985, EC 4.1.3.27). Catalysed by anthranilate synthase: F7P10_41100. Alternatively: Chorismate + L-Glutamine <=> Anthranilate + Pyruvate + L-Glutamate (R00986, EC 4.1.3.27). Catalysed by anthranilate synthase: F7P10_41100.
(2) Anthranilate => N-(5-Phospho-D-ribosyl)anthranilate. N-(5-Phospho-D-ribosyl)anthranilate + Diphosphate <=> Anthranilate + 5-Phospho-alpha-D-ribose 1-diphosphate (R01073, EC 2.4.2.18). Catalysed by anthranilate phosphoribosyltransferase: trpD (F7P10_36325).
(3) N-(5-Phospho-D-ribosyl)anthranilate <=> 1-(2-Carboxyphenylamino)-1-deoxy-D-ribulose 5-phosphate (R03509, EC 5.3.1.24). Catalysed by phosphoribosyl isomerase A: priA (F7P10_37190).
(4) 1-(2-Carboxyphenylamino)-1-deoxy-D-ribulose 5-phosphate => Indoleglycerol phosphate. 1-(2-Carboxyphenylamino)-1-deoxy-D-ribulose 5-phosphate <=> Indoleglycerol phosphate + CO2 + H2O (R03508, EC 4.1.1.48). Catalysed by indole-3-glycerol phosphate synthase: trpC (F7P10_37275).
(5) Indoleglycerol phosphate => L-Tryptophan. L-Serine + Indoleglycerol phosphate <=> L-Tryptophan + D-Glyceraldehyde 3-phosphate + H2O (R02722, EC 4.2.1.20). Catalysed by tryptophan synthase alpha chain: F7P10_37285; tryptophan synthase beta chain: trpB (F7P10_37280).

Glycolysis, core module involving three-carbon compounds (module M00002, complete in this genome)
(1) Glycerone phosphate <=> D-Glyceraldehyde 3-phosphate. D-Glyceraldehyde 3-phosphate <=> Glycerone phosphate (R01015, EC 5.3.1.1). Catalysed by triosephosphate isomerase (TIM): F7P10_01450, F7P10_39065.
(2) D-Glyceraldehyde 3-phosphate <=> 3-Phospho-D-glyceroyl phosphate. D-Glyceraldehyde 3-phosphate + Orthophosphate + NAD+ <=> 3-Phospho-D-glyceroyl phosphate + NADH + H+ (R01061, EC 1.2.1.12). Catalysed by glyceraldehyde 3-phosphate dehydrogenase (phosphorylating): gap (F7P10_01460).
(3) 3-Phospho-D-glyceroyl phosphate <=> 3-Phospho-D-glycerate. ATP + 3-Phospho-D-glycerate <=> ADP + 3-Phospho-D-glyceroyl phosphate (R01512, EC 2.7.2.3). Catalysed by phosphoglycerate kinase: F7P10_01455.
(4) 3-Phospho-D-glycerate <=> 2-Phospho-D-glycerate. 2-Phospho-D-glycerate <=> 3-Phospho-D-glycerate (R01518, EC 5.4.2.11). Catalysed by 2,3-bisphosphoglycerate-dependent phosphoglycerate mutase: F7P10_13500; 2,3-bisphosphoglycerate-dependent phosphoglycerate mutase: F7P10_07555.
(5) 2-Phospho-D-glycerate <=> Phosphoenolpyruvate. 2-Phospho-D-glycerate <=> Phosphoenolpyruvate + H2O (R00658, EC 4.2.1.11). Catalysed by enolase 1/2/3: F7P10_16060, F7P10_30030.
(6) Phosphoenolpyruvate => Pyruvate. ATP + Pyruvate <=> ADP + Phosphoenolpyruvate (R00200, EC 2.7.1.40). Catalysed by pyruvate kinase: pyk (F7P10_37355).

Threonine biosynthesis, aspartate => homoserine => threonine (module M00018, complete in this genome)
(1) L-Aspartate => 4-Phospho-L-aspartate. Reaction R00480 (F7P10_20885), as in step 1 of module M00016.
(2) 4-Phospho-L-aspartate => L-Aspartate 4-semialdehyde. Reaction R02291 (F7P10_15985, F7P10_21190), as in step 2 of module M00016.
(3) L-Aspartate 4-semialdehyde => L-Homoserine. L-Homoserine + NAD+ <=> L-Aspartate 4-semialdehyde + NADH + H+ (R01773, EC 1.1.1.3). Catalysed by homoserine dehydrogenase: F7P10_27070. Alternatively: L-Homoserine + NADP+ <=> L-Aspartate 4-semialdehyde + NADPH + H+ (R01775, EC 1.1.1.3). Catalysed by homoserine dehydrogenase: F7P10_27070.
(4) L-Homoserine => O-Phospho-L-homoserine. ATP + L-Homoserine <=> ADP + O-Phospho-L-homoserine (R01771, EC 2.7.1.39). Catalysed by homoserine kinase: F7P10_27080.
(5) O-Phospho-L-homoserine => L-Threonine. O-Phospho-L-homoserine + H2O <=> L-Threonine + Orthophosphate (R01466, EC 4.2.3.1). Catalysed by threonine synthase: F7P10_13290, F7P10_27075.

Ornithine biosynthesis, glutamate => ornithine (module M00028, complete in this genome)
(1) L-Glutamate => N-Acetyl-L-glutamate. Acetyl-CoA + L-Glutamate <=> CoA + N-Acetyl-L-glutamate (R00259, EC 2.3.1.1). Catalysed by amino-acid N-acetyltransferase: F7P10_16615; glutamate N-acetyltransferase / amino-acid N-acetyltransferase: argJ (F7P10_40370); N-acetylglutamate synthase: F7P10_07475.
(2) N-Acetyl-L-glutamate => N-Acetyl-L-glutamate 5-phosphate. ATP + N-Acetyl-L-glutamate <=> ADP + N-Acetyl-L-glutamate 5-phosphate (R02649, EC 2.7.2.8). Catalysed by acetylglutamate kinase: argB (F7P10_40375).
(3) N-Acetyl-L-glutamate 5-phosphate => N-Acetyl-L-glutamate 5-semialdehyde. N-Acetyl-L-glutamate 5-semialdehyde + Orthophosphate + NADP+ <=> N-Acetyl-L-glutamate 5-phosphate + NADPH + H+ (R03443, EC 1.2.1.38). Catalysed by N-acetyl-gamma-glutamyl-phosphate reductase: F7P10_40365.
(4) N-Acetyl-L-glutamate 5-semialdehyde => N-Acetylornithine. N-Acetylornithine + 2-Oxoglutarate <=> N-Acetyl-L-glutamate 5-semialdehyde + L-Glutamate (R02283, EC 2.6.1.11). Catalysed by acetylornithine/N-succinyldiaminopimelate aminotransferase: F7P10_40380.
(5) N-Acetylornithine => L-Ornithine. N-Acetylornithine + L-Glutamate <=> L-Ornithine + N-Acetyl-L-glutamate (R02282, EC 2.3.1.35). Catalysed by glutamate N-acetyltransferase / amino-acid N-acetyltransferase: argJ.

Pentose phosphate pathway, non-oxidative phase, fructose-6P => ribose-5P (module M00007, complete in this genome)
(1) D-Fructose 6-phosphate + D-Glyceraldehyde 3-phosphate <=> D-Erythrose 4-phosphate + D-Xylulose 5-phosphate (R01067, EC 2.2.1.1). Catalysed by transketolase: F7P10_01200.
(2) D-Erythrose 4-phosphate + D-Fructose 6-phosphate <=> Sedoheptulose 7-phosphate + D-Glyceraldehyde 3-phosphate. Sedoheptulose 7-phosphate + D-Glyceraldehyde 3-phosphate <=> D-Erythrose 4-phosphate + D-Fructose 6-phosphate (R08575, EC 2.2.1.2). Catalysed by transaldolase: tal (F7P10_01205).
(3) Sedoheptulose 7-phosphate + D-Glyceraldehyde 3-phosphate <=> D-Ribose 5-phosphate + D-Xylulose 5-phosphate (R01641, EC 2.2.1.1). Catalysed by transketolase: F7P10_01200.
(4) D-Xylulose 5-phosphate <=> D-Ribulose 5-phosphate. D-Ribulose 5-phosphate <=> D-Xylulose 5-phosphate (R01529, EC 5.1.3.1). Catalysed by ribulose-phosphate 3-epimerase: rpe (F7P10_36740).
(5) D-Ribulose 5-phosphate <=> D-Ribose 5-phosphate. D-Ribose 5-phosphate <=> D-Ribulose 5-phosphate (R01056, EC 5.3.1.6). Catalysed by ribose 5-phosphate isomerase B: F7P10_08505, F7P10_39070.

Serine biosynthesis, glycerate-3P => serine (module M00020, complete in this genome)
(1) 3-Phospho-D-glycerate <=> 3-Phosphonooxypyruvate. 3-Phospho-D-glycerate + NAD+ <=> 3-Phosphonooxypyruvate + NADH + H+ (R01513, EC 1.1.1.95). Catalysed by D-3-phosphoglycerate dehydrogenase / 2-oxoglutarate reductase: F7P10_16070, F7P10_33200.
(2) 3-Phosphonooxypyruvate <=> O-Phospho-L-serine. O-Phospho-L-serine + 2-Oxoglutarate <=> 3-Phosphonooxypyruvate + L-Glutamate (R04173, EC 2.6.1.52). Catalysed by phosphoserine aminotransferase: F7P10_13005.
(3) O-Phospho-L-serine => L-Serine. O-Phospho-L-serine + H2O <=> L-Serine + Orthophosphate (R00582, EC 3.1.3.3). Catalysed by phosphoserine phosphatase: serB (F7P10_21500).

Citrate cycle, first carbon oxidation, oxaloacetate => 2-oxoglutarate (module M00010, complete in this genome)
(1) Oxaloacetate + Acetyl-CoA => Citrate. Citrate + CoA <=> Acetyl-CoA + H2O + Oxaloacetate (R00351, EC 2.3.3.1). Catalysed by citrate synthase: F7P10_12995, F7P10_39550.
(2) Citrate => Isocitrate. Citrate <=> cis-Aconitate + H2O (R01325, EC 4.2.1.3). Catalysed by aconitate hydratase: acnA (F7P10_05770), F7P10_39855. Then: Isocitrate <=> cis-Aconitate + H2O (R01900, EC 4.2.1.3). Catalysed by aconitate hydratase: acnA, F7P10_39855. Alternatively: Citrate <=> Isocitrate (R01324, EC 4.2.1.3). Catalysed by aconitate hydratase: acnA, F7P10_39855.
(3) Isocitrate => 2-Oxoglutarate. Isocitrate + NADP+ <=> Oxalosuccinate + NADPH + H+ (R01899, EC 1.1.1.42). Catalysed by isocitrate dehydrogenase: F7P10_12675. Then: Oxalosuccinate <=> 2-Oxoglutarate + CO2 (R00268, EC 1.1.1.42). Catalysed by isocitrate dehydrogenase: F7P10_12675. Alternatively: Isocitrate + NADP+ <=> 2-Oxoglutarate + CO2 + NADPH + H+ (R00267, EC 1.1.1.42). Catalysed by isocitrate dehydrogenase: F7P10_12675.

Proline biosynthesis, glutamate => proline (module M00015, complete in this genome)
(1) L-Glutamate => L-Glutamyl 5-phosphate. ATP + L-Glutamate <=> ADP + L-Glutamyl 5-phosphate (R00239, EC 2.7.2.11). Catalysed by glutamate 5-kinase: F7P10_07845.
(2) L-Glutamyl 5-phosphate => L-Glutamate 5-semialdehyde. L-Glutamate 5-semialdehyde + Orthophosphate + NADP+ <=> L-Glutamyl 5-phosphate + NADPH + H+ (R03313, EC 1.2.1.41). Catalysed by glutamate-5-semialdehyde dehydrogenase: F7P10_07840.
(3) L-Glutamate 5-semialdehyde => (S)-1-Pyrroline-5-carboxylate. L-Glutamate 5-semialdehyde <=> (S)-1-Pyrroline-5-carboxylate + H2O (R03314). Non-enzymatic.
(4) (S)-1-Pyrroline-5-carboxylate => L-Proline. L-Proline + NADP+ <=> (S)-1-Pyrroline-5-carboxylate + NADPH + H+ (R01251, EC 1.5.1.2). Catalysed by pyrroline-5-carboxylate reductase: proC (F7P10_24165).

Arginine biosynthesis, ornithine => arginine (module M00844, complete in this genome)
(1) Carbamoyl phosphate + L-Ornithine => L-Citrulline. Carbamoyl phosphate + L-Ornithine <=> Orthophosphate + L-Citrulline (R01398, EC 2.1.3.3). Catalysed by ornithine carbamoyltransferase: argF (F7P10_40385).
(2) L-Citrulline + L-Aspartate => N-(L-Arginino)succinate. ATP + L-Citrulline + L-Aspartate <=> AMP + Diphosphate + N-(L-Arginino)succinate (R01954, EC 6.3.4.5). Catalysed by argininosuccinate synthase: argG (F7P10_20050).
(3) N-(L-Arginino)succinate => L-Arginine + Fumarate. N-(L-Arginino)succinate <=> Fumarate + L-Arginine (R01086, EC 4.3.2.1). Catalysed by argininosuccinate lyase: argH (F7P10_40395).

Cysteine biosynthesis, homocysteine + serine => cysteine (module M00338, complete in this genome)
(1) L-Serine + L-Homocysteine => L-Cystathionine. L-Serine + L-Homocysteine <=> L-Cystathionine + H2O (R01290, EC 4.2.1.22). Catalysed by cystathionine beta-synthase: F7P10_30090.
(2) L-Cystathionine => L-Cysteine. L-Cystathionine + H2O <=> L-Cysteine + Ammonia + 2-Oxobutanoate (R01001, EC 4.4.1.1). Catalysed by cystathionine gamma-lyase: F7P10_03875.

Methionine biosynthesis, aspartate => homoserine => methionine (module M00017, partly present)
(1) L-Aspartate => 4-Phospho-L-aspartate. Reaction R00480 (F7P10_20885), as in step 1 of module M00016.
(2) 4-Phospho-L-aspartate => L-Aspartate 4-semialdehyde. Reaction R02291 (F7P10_15985, F7P10_21190), as in step 2 of module M00016.
(3) L-Aspartate 4-semialdehyde => L-Homoserine. Reaction R01773 (F7P10_27070), as in step 3 of module M00018. Alternatively: Reaction R01775 (F7P10_27070), as in step 3 of module M00018.
(4) L-Homoserine => O-Succinyl-L-homoserine. Reaction R01777. No gene is listed for this step.
(5) O-Succinyl-L-homoserine => L-Cystathionine. O-Succinyl-L-homoserine + L-Cysteine <=> L-Cystathionine + Succinate (R03260, EC 2.5.1.48). Catalysed by cystathionine gamma-synthase: F7P10_27845, F7P10_30120.
(6) From the product of step 3: L-Homoserine => O-Phospho-L-homoserine. Reaction R01771 (F7P10_27080), as in step 4 of module M00018.
(7) O-Phospho-L-homoserine => L-Cystathionine. Reaction R13363. No gene is listed for this step.
(8) L-Cystathionine => L-Homocysteine. Reaction R01286. No gene is listed for this step.
(9) L-Homocysteine => L-Methionine. 5-Methyltetrahydropteroyltri-L-glutamate + L-Homocysteine <=> Tetrahydropteroyltri-L-glutamate + L-Methionine (R04405, EC 2.1.1.14). Catalysed by 5-methyltetrahydropteroyltriglutamate--homocysteine methyltransferase: metE (F7P10_09680).

Shikimate pathway, phosphoenolpyruvate + erythrose-4P => chorismate (module M00022, partly present)
(1) Phosphoenolpyruvate + D-Erythrose 4-phosphate => 2-Dehydro-3-deoxy-D-arabino-heptonate 7-phosphate. Phosphoenolpyruvate + D-Erythrose 4-phosphate + H2O <=> 2-Dehydro-3-deoxy-D-arabino-heptonate 7-phosphate + Orthophosphate (R01826, EC 2.5.1.54). Catalysed by 3-deoxy-7-phosphoheptulonate synthase: F7P10_39780; 3-deoxy-7-phosphoheptulonate synthase: aroF (F7P10_36480).
(2) 2-Dehydro-3-deoxy-D-arabino-heptonate 7-phosphate => 3-Dehydroquinate. 2-Dehydro-3-deoxy-D-arabino-heptonate 7-phosphate <=> 3-Dehydroquinate + Orthophosphate (R03083, EC 4.2.3.4). Catalysed by 3-dehydroquinate synthase: F7P10_36930.
(3) 3-Dehydroquinate => 3-Dehydroshikimate. 3-Dehydroquinate <=> 3-Dehydroshikimate + H2O (R03084, EC 4.2.1.10). Catalysed by 3-dehydroquinate dehydratase II: aroQ (F7P10_06440), aroQ (F7P10_36935).
(4) 3-Dehydroshikimate => Shikimate. Reaction R02413. No gene is listed for this step.
(5) Shikimate => Shikimate 3-phosphate. ATP + Shikimate <=> ADP + Shikimate 3-phosphate (R02412, EC 2.7.1.71). Catalysed by shikimate kinase: F7P10_36925.
(6) Shikimate 3-phosphate => 5-O-(1-Carboxyvinyl)-3-phosphoshikimate. Phosphoenolpyruvate + Shikimate 3-phosphate <=> Orthophosphate + 5-O-(1-Carboxyvinyl)-3-phosphoshikimate (R03460, EC 2.5.1.19). Catalysed by 3-phosphoshikimate 1-carboxyvinyltransferase: aroA (F7P10_32035).
(7) 5-O-(1-Carboxyvinyl)-3-phosphoshikimate => Chorismate. 5-O-(1-Carboxyvinyl)-3-phosphoshikimate <=> Chorismate + Orthophosphate (R01714, EC 4.2.3.5). Catalysed by chorismate synthase: aroC (F7P10_36920).

Histidine biosynthesis, PRPP => histidine (module M00026, partly present)
(1) 5-Phospho-alpha-D-ribose 1-diphosphate => 1-(5-Phospho-D-ribosyl)-ATP. 1-(5-Phospho-D-ribosyl)-ATP + Diphosphate <=> ATP + 5-Phospho-alpha-D-ribose 1-diphosphate (R01071, EC 2.4.2.17). Catalysed by ATP phosphoribosyltransferase: F7P10_36775.
(2) 1-(5-Phospho-D-ribosyl)-ATP => Phosphoribosyl-AMP. Reaction R04035. No gene is listed for this step.
(3) Phosphoribosyl-AMP => 5-(5-Phospho-D-ribosylaminoformimino)-1-(5-phosphoribosyl)-imidazole-4-carboxamide. Phosphoribosyl-AMP + H2O <=> 5-(5-Phospho-D-ribosylaminoformimino)-1-(5-phosphoribosyl)-imidazole-4-carboxamide (R04037, EC 3.5.4.19). Catalysed by phosphoribosyl-AMP cyclohydrolase: hisI (F7P10_37255).
(4) 5-(5-Phospho-D-ribosylaminoformimino)-1-(5-phosphoribosyl)-imidazole-4-carboxamide <=> N-(5'-Phospho-D-1'-ribulosylformimino)-5-amino-1-(5''-phospho-D-ribosyl)-4-imidazolecarboxamide (R04640, EC 5.3.1.16). Catalysed by phosphoribosyl isomerase A: priA.
(5) N-(5'-Phospho-D-1'-ribulosylformimino)-5-amino-1-(5''-phospho-D-ribosyl)-4-imidazolecarboxamide => D-erythro-1-(Imidazol-4-yl)glycerol 3-phosphate. N-(5'-Phospho-D-1'-ribulosylformimino)-5-amino-1-(5''-phospho-D-ribosyl)-4-imidazolecarboxamide + L-Glutamine <=> D-erythro-1-(Imidazol-4-yl)glycerol 3-phosphate + 1-(5'-Phosphoribosyl)-5-amino-4-imidazolecarboxamide + L-Glutamate (R04558, EC 4.3.2.10). Catalysed by imidazole glycerol-phosphate synthase subunit HisF: hisF (F7P10_37195); imidazole glycerol-phosphate synthase subunit HisH: hisH (F7P10_37185).
(6) D-erythro-1-(Imidazol-4-yl)glycerol 3-phosphate => 3-(Imidazol-4-yl)-2-oxopropyl phosphate. D-erythro-1-(Imidazol-4-yl)glycerol 3-phosphate <=> 3-(Imidazol-4-yl)-2-oxopropyl phosphate + H2O (R03457, EC 4.2.1.19). Catalysed by imidazoleglycerol-phosphate dehydratase: hisB (F7P10_37180).
(7) 3-(Imidazol-4-yl)-2-oxopropyl phosphate => L-Histidinol phosphate. L-Histidinol phosphate + 2-Oxoglutarate <=> 3-(Imidazol-4-yl)-2-oxopropyl phosphate + L-Glutamate (R03243, EC 2.6.1.9). Catalysed by histidinol-phosphate aminotransferase: F7P10_08660, hisC (F7P10_18105), F7P10_37175.
(8) L-Histidinol phosphate => L-Histidinol. Reaction R03013. No gene is listed for this step.
(9) L-Histidinol => L-Histidinal. L-Histidinol + NAD+ <=> L-Histidinal + NADH + H+ (R03012, EC 1.1.1.23). Catalysed by histidinol dehydrogenase: hisD (F7P10_37170).
(10) L-Histidinal => L-Histidine. L-Histidinal + H2O + NAD+ <=> L-Histidine + NADH + H+ (R01163, EC 1.1.1.23). Catalysed by histidinol dehydrogenase: hisD.

Phenylalanine biosynthesis, chorismate => phenylpyruvate => phenylalanine (module M00024, partly present)
(1) Chorismate <=> Prephenate (R01715, EC 5.4.99.5). Catalysed by chorismate mutase: aroH (F7P10_37600).
(2) Prephenate => Phenylpyruvate. Prephenate <=> Phenylpyruvate + H2O + CO2 (R01373, EC 4.2.1.51). Catalysed by prephenate dehydratase: pheA (F7P10_19670).
(3) Phenylpyruvate => L-Phenylalanine. L-Phenylalanine + 2-Oxoglutarate <=> Phenylpyruvate + L-Glutamate (R00694, EC 2.6.1.1, 2.6.1.9). Catalysed by aspartate aminotransferase: F7P10_24810, F7P10_40545; histidinol-phosphate aminotransferase: F7P10_08660, hisC, F7P10_37175.

Tyrosine biosynthesis, chorismate => HPP => tyrosine (module M00025, partly present)
(1) Chorismate => Prephenate. Reaction R01715 (aroH), as in step 1 of module M00024.
(2) Prephenate => 3-(4-Hydroxyphenyl)pyruvate. Prephenate + NAD+ <=> 3-(4-Hydroxyphenyl)pyruvate + CO2 + NADH + H+ (R01728, EC 1.3.1.12). Catalysed by prephenate dehydrogenase: F7P10_37605.
(3) 3-(4-Hydroxyphenyl)pyruvate => L-Tyrosine. L-Tyrosine + 2-Oxoglutarate <=> 3-(4-Hydroxyphenyl)pyruvate + L-Glutamate (R00734, EC 2.6.1.1, 2.6.1.9). Catalysed by aspartate aminotransferase: F7P10_24810, F7P10_40545; histidinol-phosphate aminotransferase: F7P10_08660, hisC, F7P10_37175.

Isoleucine biosynthesis, pyruvate => 2-oxobutanoate (module M00535, partly present)
(1) Pyruvate => (R)-2-Methylmalate. Reaction R07399. No gene is listed for this step.
(2) (R)-2-Methylmalate => 2-Methylmaleate. (R)-2-Methylmalate <=> 2-Methylmaleate + H2O (R03896, EC 4.2.1.35). Catalysed by 3-isopropylmalate/(R)-2-methylmalate dehydratase large subunit: leuC (F7P10_33640); 3-isopropylmalate/(R)-2-methylmalate dehydratase small subunit: leuD (F7P10_33645).
(3) 2-Methylmaleate => D-erythro-3-Methylmalate. 2-Methylmaleate + H2O <=> D-erythro-3-Methylmalate (R03898, EC 4.2.1.35). Catalysed by 3-isopropylmalate/(R)-2-methylmalate dehydratase large subunit: leuC; 3-isopropylmalate/(R)-2-methylmalate dehydratase small subunit: leuD.
(4) D-erythro-3-Methylmalate => 2-Oxobutanoate. 2-Oxobutanoate + CO2 + NADH + H+ <=> D-erythro-3-Methylmalate + NAD+ (R00994, EC 1.1.1.85). Catalysed by 3-isopropylmalate dehydrogenase: F7P10_33220.

Formaldehyde assimilation, ribulose monophosphate pathway (module M00345, partly present)
(1) D-Ribulose 5-phosphate + Formaldehyde <=> D-arabino-Hex-3-ulose 6-phosphate. Reaction R05338. No gene is listed for this step.
(2) D-arabino-Hex-3-ulose 6-phosphate <=> D-Fructose 6-phosphate. Reaction R05339. No gene is listed for this step.
(3) D-Fructose 6-phosphate <=> D-Fructose 1,6-bisphosphate. ATP + D-Fructose 6-phosphate <=> ADP + D-Fructose 1,6-bisphosphate (R00756, EC 2.7.1.11). Catalysed by ATP-dependent phosphofructokinase / diphosphate-dependent phosphofructokinase: F7P10_36460.
(4) D-Fructose 1,6-bisphosphate <=> D-Glyceraldehyde 3-phosphate. D-Fructose 1,6-bisphosphate <=> Glycerone phosphate + D-Glyceraldehyde 3-phosphate (R01068, EC 4.1.2.13). Catalysed by fructose-bisphosphate aldolase, class II: fbaA (F7P10_22490).

Further reactions
  L-Threonine => 2-Oxobutanoate. L-Threonine <=> 2-Oxobutanoate + Ammonia (R00996, EC 4.3.1.19). Catalysed by threonine dehydratase: F7P10_04775, F7P10_11450, F7P10_24355, F7P10_30430.
  L-Methionine => S-Adenosyl-L-methionine. Orthophosphate + Diphosphate + S-Adenosyl-L-methionine <=> ATP + L-Methionine + H2O (R00177, EC 2.5.1.6). Catalysed by S-adenosylmethionine synthetase: F7P10_36700.
  S-Adenosyl-L-homocysteine => S-Ribosyl-L-homocysteine. S-Adenosyl-L-homocysteine + H2O <=> S-Ribosyl-L-homocysteine + Adenine (R00194, EC 3.2.2.9). Catalysed by adenosylhomocysteine nucleosidase: F7P10_23930.
  L-Arginine => L-Ornithine + Urea. L-Arginine + H2O <=> L-Ornithine + Urea (R00551, EC 3.5.3.1). Catalysed by arginase: F7P10_17720.
  L-Arogenate => L-Phenylalanine. L-Arogenate <=> L-Phenylalanine + H2O + CO2 (R00691, EC 4.2.1.51). Catalysed by prephenate dehydratase: pheA.
  O-Acetyl-L-serine + Hydrogen sulfide => L-Cysteine. O-Acetyl-L-serine + Hydrogen sulfide <=> L-Cysteine + Acetate (R00897, EC 2.5.1.47). Catalysed by cysteine synthase: F7P10_27705.
  D-Ribose 5-phosphate => 5-Phospho-alpha-D-ribose 1-diphosphate. ATP + D-Ribose 5-phosphate <=> AMP + 5-Phospho-alpha-D-ribose 1-diphosphate (R01049, EC 2.7.6.1). Catalysed by ribose-phosphate pyrophosphokinase: F7P10_29870.
  L-Aspartate 4-semialdehyde => L-2,4-Diaminobutanoate. L-Glutamate + L-Aspartate 4-semialdehyde <=> 2-Oxoglutarate + L-2,4-Diaminobutanoate (R06977, EC 2.6.1.76). Catalysed by diaminobutyrate-2-oxoglutarate transaminase: ectB (F7P10_37540).
  Pyruvate => Oxaloacetate. ATP + Pyruvate + HCO3- <=> ADP + Orthophosphate + Oxaloacetate (R00344, EC 6.4.1.1). Catalysed by pyruvate carboxylase: F7P10_11480.
  3-Methyl-2-oxobutanoic acid => alpha-Isopropylmalate. alpha-Isopropylmalate + CoA <=> Acetyl-CoA + 3-Methyl-2-oxobutanoic acid + H2O (R01213, EC 2.3.3.13). Catalysed by 2-isopropylmalate synthase: leuA (F7P10_05550), F7P10_33265, leuA (F7P10_35465).
  alpha-Isopropylmalate => (2R,3S)-3-Isopropylmalate. (2R,3S)-3-Isopropylmalate <=> alpha-Isopropylmalate (R10170, EC 4.2.1.33). Catalysed by 3-isopropylmalate/(R)-2-methylmalate dehydratase large subunit: leuC; 3-isopropylmalate/(R)-2-methylmalate dehydratase small subunit: leuD.
  (2R,3S)-3-Isopropylmalate => 4-Methyl-2-oxopentanoate. (2R,3S)-3-Isopropylmalate + NAD+ <=> 4-Methyl-2-oxopentanoate + CO2 + NADH + H+ (R10052, EC 1.1.1.85). Catalysed by 3-isopropylmalate dehydrogenase: F7P10_33220.
  L-Aspartate <=> Oxaloacetate. L-Aspartate + 2-Oxoglutarate <=> Oxaloacetate + L-Glutamate (R00355, EC 2.6.1.1). Catalysed by aspartate aminotransferase: F7P10_24810, F7P10_40545.
  L-Aspartate => L-Asparagine. ATP + L-Aspartate + L-Glutamine + H2O <=> AMP + Diphosphate + L-Asparagine + L-Glutamate (R00578, EC 6.3.5.4). Catalysed by asparagine synthase (glutamine-hydrolysing): F7P10_02885.
  L-Glutamate => L-Glutamine. ATP + L-Glutamate + Ammonia <=> ADP + Orthophosphate + L-Glutamine (R00253, EC 6.3.1.2). Catalysed by glutamine synthetase: F7P10_03965, F7P10_06845, F7P10_36120, glnA (F7P10_36135).
  L-Glutamine => L-Glutamate. 2 L-Glutamate + NADP+ <=> L-Glutamine + 2-Oxoglutarate + NADPH + H+ (R00114, EC 1.4.1.13). Catalysed by glutamate synthase (NADPH) large chain: gltB (F7P10_37325); glutamate synthase (NADPH) small chain: F7P10_37330.
  L-Threonine <=> Glycine. L-Threonine <=> Glycine + Acetaldehyde (R00751, EC 4.1.2.48). Catalysed by threonine aldolase: F7P10_04255.
  Glycine <=> L-Serine. 5,10-Methylenetetrahydrofolate + Glycine + H2O <=> Tetrahydrofolate + L-Serine (R00945, EC 2.1.2.1). Catalysed by glycine hydroxymethyltransferase: F7P10_01415, F7P10_27680.
  L-Serine => Pyruvate. L-Serine <=> Pyruvate + Ammonia (R00220, EC 4.3.1.17, 4.3.1.19). Catalysed by L-serine dehydratase: F7P10_27675; threonine dehydratase: F7P10_04775, F7P10_11450, F7P10_24355, F7P10_30430.
  2-Oxoglutarate <=> L-Glutamate. L-Alanine + 2-Oxoglutarate <=> Pyruvate + L-Glutamate (R00258, EC 2.6.1.2). Catalysed by alanine-synthesizing transaminase: F7P10_07755.
  (S)-1-Pyrroline-5-carboxylate => L-Proline. L-Proline + NAD+ <=> (S)-1-Pyrroline-5-carboxylate + NADH + H+ (R01248, EC 1.5.1.2). Catalysed by pyrroline-5-carboxylate reductase: proC.
  O-Phospho-L-serine => L-Cysteine. O-Phospho-L-serine + Hydrogen sulfide <=> L-Cysteine + Orthophosphate (R07274, EC 2.5.1.47). Catalysed by cysteine synthase: F7P10_27705.
  L-Histidinol => L-Histidine. L-Histidinol + 2 NAD+ + H2O <=> L-Histidine + 2 NADH + 2 H+ (R01158, EC 1.1.1.23). Catalysed by histidinol dehydrogenase: hisD.
  L-Leucine <=> 4-Methyl-2-oxopentanoate. L-Leucine + 2-Oxoglutarate <=> 4-Methyl-2-oxopentanoate + L-Glutamate (R01090, EC 2.6.1.42). Catalysed by branched-chain amino acid aminotransferase: F7P10_03045, F7P10_33225.

Modules complete in this genome
  Valine/isoleucine biosynthesis, pyruvate => valine / 2-oxobutanoate => isoleucine (M00019)
  Serine biosynthesis, glycerate-3P => serine (M00020)
  Tryptophan biosynthesis, chorismate => tryptophan (M00023)
  Ornithine biosynthesis, glutamate => ornithine (M00028)
  Ectoine biosynthesis, aspartate => ectoine (M00033)
  Cysteine biosynthesis, homocysteine + serine => cysteine (M00338)
  Citrate cycle, first carbon oxidation, oxaloacetate => 2-oxoglutarate (M00010)
  Glycolysis, core module involving three-carbon compounds (M00002)
  PRPP biosynthesis, ribose-5P => PRPP (M00005)
  Pentose phosphate pathway, non-oxidative phase, fructose-6P => ribose-5P (M00007)
  Proline biosynthesis, glutamate => proline (M00015)
  Lysine biosynthesis, succinyl-DAP pathway, aspartate => lysine (M00016)
  Threonine biosynthesis, aspartate => homoserine => threonine (M00018)
  Isoleucine biosynthesis, threonine => 2-oxobutanoate => isoleucine (M00570)
  Leucine biosynthesis, 2-oxoisovalerate => 2-oxoisocaproate (M00432)
  Arginine biosynthesis, ornithine => arginine (M00844)
